bg11-EX_photon_e127.48-EX_fe2_e6.61eminus05-EX_fe3_e6.02eminus05-wt_28h_mv_30Context_Model (extrevaro/e-merlin): Tyrosine, Tryptophan, and Phenylalanine Metabolism
Organism: an organism or community that the file does not name
17 reactions and 20 genes.
The model file names no subsystems; reactions are grouped by the subsystem or pathway that their identifiers have in BiGG, VMH, KEGG or MetaCyc, so a group may be only a fragment of its pathway.

1. 3-deoxy-D-arabino-heptulosonate 7-phosphate synthetase, EC 2.5.1.54
   H2O + D-Erythrose 4-phosphate + Phosphoenolpyruvate -> Phosphate + 2-Dehydro-3-deoxy-D-arabino-heptonate 7-phosphate  (cytosol)
   Genes: SGL_RS03435

2. 3-dehydroquinate synthase, EC 4.2.3.4
   2-Dehydro-3-deoxy-D-arabino-heptonate 7-phosphate -> Phosphate + 3-Dehydroquinate  (cytosol)
   Genes: SGL_RS09600

3. 3-dehydroquinate dehydratase, irreversible, EC 4.2.1.10
   3-Dehydroquinate -> H2O + 3-Dehydroshikimate  (cytosol)
   Genes: SGL_RS06095

4. Shikimate dehydrogenase, EC 1.1.1.25, 1.1.1.282
   H+ + NADPH + 3-Dehydroshikimate -> NADP+ + Shikimate  (cytosol)
   Genes: SGL_RS17415

5. Shikimate kinase, EC 2.7.1.71
   ATP C10H12N5O13P3 + Shikimate -> ADP C10H12N5O10P2 + H+ + Shikimate 5-phosphate  (cytosol)
   Genes: SGL_RS03075

6. 3-phosphoshikimate 1-carboxyvinyltransferase, EC 2.5.1.19
   Phosphoenolpyruvate + Shikimate 5-phosphate -> Phosphate + 5-O-(1-Carboxyvinyl)-3-phosphoshikimate  (cytosol)
   Genes: SGL_RS11755

7. Chorismate synthase, EC 4.2.3.5
   5-O-(1-Carboxyvinyl)-3-phosphoshikimate -> Phosphate + Chorismate  (cytosol)
   Genes: SGL_RS06190

8. Chorismate mutase, EC 5.4.99.5
   Chorismate -> Prephenate  (cytosol)
   Genes: SGL_RS15675

9. Prephenate dehydrogenase, EC 1.3.1.12
   NAD+ + Prephenate -> NADH + 3-(4-Hydroxyphenyl)pyruvate + CO2  (cytosol)
   Genes: SGL_RS09070

10. Tyrosine transaminase, EC 2.6.1.1, 2.6.1.5, 2.6.1.57
   2-Oxoglutarate + L-Tyrosine <-> 3-(4-Hydroxyphenyl)pyruvate + L-Glutamate  (cytosol)
   Genes: SGL_RS08515 or SGL_RS13785 or SGL_RS16530

11. Phenylalanine transaminase, EC 2.6.1.1, 2.6.1.5, 2.6.1.57
   2-Oxoglutarate + L-Phenylalanine <-> L-Glutamate + Phenylpyruvate  (cytosol)
   Genes: SGL_RS08515 or SGL_RS13785 or SGL_RS16530

12. Prephenate dehydratase, EC 4.2.1.51, 4.2.1.91
   H+ + Prephenate -> H2O + CO2 + Phenylpyruvate  (cytosol)
   Genes: SGL_RS03135

13. Anthranilate synthase, EC 4.1.3.27
   L-Glutamine + Chorismate -> H+ + L-Glutamate + Pyruvate + Anthranilate  (cytosol)
   Genes: SGL_RS02440 and SGL_RS13880

14. Anthranilate phosphoribosyltransferase, EC 2.4.2.18
   5-Phospho-alpha-D-ribose 1-diphosphate + Anthranilate -> Diphosphate + N-(5-Phospho-D-ribosyl)anthranilate  (cytosol)
   Genes: SGL_RS07485

15. Phosphoribosylanthranilate isomerase (irreversible), EC 5.3.1.24
   N-(5-Phospho-D-ribosyl)anthranilate -> 1-(2-Carboxyphenylamino)-1-deoxy-D-ribulose 5-phosphate  (cytosol)
   Genes: SGL_RS12060

16. Indole-3-glycerol-phosphate synthase, EC 4.1.1.48
   H+ + 1-(2-Carboxyphenylamino)-1-deoxy-D-ribulose 5-phosphate -> H2O + CO2 + C'-(3-Indolyl)-glycerol 3-phosphate  (cytosol)
   Genes: SGL_RS16890

17. Tryptophan synthase (indoleglycerol phosphate), EC 4.2.1.20
   C'-(3-Indolyl)-glycerol 3-phosphate + L-Serine -> H2O + Glyceraldehyde 3-phosphate + L-Tryptophan  (cytosol)
   Genes: SGL_RS03395 and SGL_RS16740